# Cardiolipin Biosynthesis CL(18:2(9Z,11Z)/18:2(9Z,12Z)/16:1(9Z)/18:2(9Z,12Z)) (SMP0656351)

Organism: Rattus norvegicus
Category: Metabolite Pathway / Metabolic
Propagated by homology from SMP0216564

## Description
Cardiolipin (CL) is an important component of the inner mitochondrial membrane where it constitutes about 20% of the total lipid composition. It is essential for the optimal function of numerous enzymes that are involved in mitochondrial energy metabolism (Wikipedia). Cardiolipin biosynthesis occurs mainly in the mitochondria, but there also exists an alternative synthesis route for CDP-diacylglycerol that takes place in the endoplasmic reticulum. This second route may supplement this pathway. All membrane-localized enzymes are coloured dark green in the image. First, dihydroxyacetone phosphate (or glycerone phosphate) from glycolysis is used by the cytosolic enzyme glycerol-3-phosphate dehydrogenase [NAD(+)] to synthesize sn-glycerol 3-phosphate. Second, the mitochondrial outer membrane enzyme glycerol-3-phosphate acyltransferase esterifies an acyl-group to the sn-1 position of sn-glycerol 3-phosphate to form 1-acyl-sn-glycerol 3-phosphate (lysophosphatidic acid or LPA). Third, the enzyme 1-acyl-sn-glycerol-3-phosphate acyltransferase converts LPA into phosphatidic acid (PA or 1,2-diacyl-sn-glycerol 3-phosphate) by esterifying an acyl-group to the sn-2 position of the glycerol backbone. PA is then transferred to the inner mitochondrial membrane to continue cardiolipin synthesis. Fourth, magnesium-dependent phosphatidate cytidylyltransferase catalyzes the conversion of PA into CDP-diacylglycerol. Fifth, CDP-diacylglycerol--glycerol-3-phosphate 3-phosphatidyltransferase synthesizes phosphatidylglycerophosphate (PGP). Sixth, phosphatidylglycerophosphatase and protein-tyrosine phosphatase dephosphorylates PGP to form phosphatidylglycerol (PG). Last, cardiolipin synthase catalyzes the synthesis of cardiolipin by transferring a phosphatidyl group from a second CDP-diacylglycerol to PG. It requires a divalent metal cation cofactor.

## References
PMID 15057822, PMID 22673903